1437008.3 (emmamglass/PATHGENN): Drug metabolism - other enzymes
Organism: Streptococcus pyogenes STAB1102
9 reactions and 10 genes.
The model file names no subsystems; reactions are grouped by the subsystem or pathway that their identifiers have in BiGG, VMH, KEGG or MetaCyc, so a group may be only a fragment of its pathway.
Identifiers like spz:M5005_Spy0012 are KEGG genes, often of other species, which seem to stand in for this genome's matching genes.

reaction | equation | compartment | EC | gene rule | PMID
6-Methylthiopurine 5'-Monophosphate Ribonucleotide:Diphosphate Phospho-D-Ribosyltransferase | 6-Methylmercaptopurine + PRPP <-> 6-Methylthioinosine-5'-monophosphate + PPi + H+ | cytosol | 2.4.2.8 | spz:M5005_Spy0012 | -
6-Thioinosine 5'-Monophosphate:Diphosphate Phospho-D-Ribosyltransferase | Mercaptopurine + PRPP <-> 6-Thioinosine 5'-monophosphate + PPi + H+ | cytosol | 2.4.2.8 | spz:M5005_Spy0012 | -
6-thioinosine 5'-monophosphate:NAD+ oxidoreductase | H2O + NAD + 6-Thioinosine 5'-monophosphate <-> 6-Thioxanthine 5'-monophosphate + NADH + H+ | cytosol | 1.1.1.205 | hwa:HQ_2382A or spy:SPy_2206 | -
6-Thioxanthine 5'-Monophosphate:L-Glutamine Amido-Ligase (Amp-Forming) | H2O + ATP + L-Glutamine + 6-Thioxanthine 5'-monophosphate <-> 6-Thioguanosine monophosphate + PPi + AMP + L-Glutamate + 3 H+ | cytosol | 6.3.5.2 | spg:SpyM3_0845 | -
6-Thioguanosine Monophosphate:Diphosphate Phospho-D-Ribosyltransferase | Thioguanine + PRPP <-> 6-Thioguanosine monophosphate + PPi + H+ | cytosol | 2.4.2.8 | spz:M5005_Spy0012 | -
5'-deoxy-5-fluorocytidine aminohydrolase | 5'-Deoxy-5-fluorocytidine + H2O + H+ <-> Doxifluridine + NH3 | cytosol | 3.5.4.5 | spm:spyM18_1181 or sagp:V193_04415 | -
5-fluorouridine:phosphate alpha-D-ribosyltransferase | 5-FU + Ribose 1-phosphate -> 5-Fluorouridine + Phosphate | cytosol | 2.4.2.3 | spy:SPy_1869 or psyt:DSAG12_03462 | -
ATP:5-fluorouridine 5'-phosphotransferase | ATP + 5-Fluorouridine <-> 5-Fluorouridine monophosphate + ADP + H+ | cytosol | 2.7.1.48 | spy:SPy_1368 | -
ATP:5-fluorodeoxyuridine 5'-phosphotransferase | Floxuridine + ATP <-> 5-Fluorodeoxyuridine monophosphate + ADP + H+ | cytosol | 2.7.1.21 | spm:spyM18_1100 | -